De Novo Triacylglycerol Biosynthesis TG(22:0/18:2(9Z,12Z)/22:1(13Z)) (SMP0019816, PW020691)

Organism: Homo sapiens
Category: Metabolic

Summary
A triglyceride (TG, triacylglycerol, TAG, or triacylglyceride) is an ester derived from glycerol and three fatty acids. Triglycerides are the main constituents of body fat in humans and other animals, as well as vegetable fat. They are also present in the blood to enable the bidirectional transference of adipose fat and blood glucose from the liver, and are a major component of human skin oils. (Wikipedia) De novo biosynthesis of triglycerides is also known as the phosphatidic acid pathway, and it is mainly associated with the liver and adipose tissue. All membrane-localized enzymes are coloured dark green in the image. First, dihydroxyacetone phosphate (or glycerone phosphate) from glycolysis is used by the cytosolic enzyme glycerol-3-phosphate dehydrogenase [NAD(+)] to synthesize sn-glycerol 3-phosphate. Second, the mitochondrial outer membrane enzyme glycerol-3-phosphate acyltransferase esterifies an acyl-group to the sn-1 position of sn-glycerol 3-phosphate to form 1-acyl-sn-glycerol 3-phosphate (lysophosphatidic acid or LPA). The next three steps are localized to the endoplasmic reticulum membrane. The enzyme 1-acyl-sn-glycerol-3-phosphate acyltransferase converts LPA into phosphatidic acid (1,2-diacyl-sn-glycerol 3-phosphate) by esterifying an acyl-group to the sn-2 position of the glycerol backbone. Next, magnesium-dependent phosphatidate phosphatase catalyzes the conversion of phosphatidic acid into diacylglycerol. Last, the enzyme diacylglycerol O-acyltransferase synthesizes triacylglycerol from diacylglycerol and a fatty acyl-CoA.

Proteins
Glycerol-3-phosphate acyltransferase 1, mitochondrial (GPAM, Q9HCL2); Glycerol-3-phosphate dehydrogenase [NAD(+)], cytoplasmic (GPD1, P21695); 1-acyl-sn-glycerol-3-phosphate acyltransferase alpha (AGPAT1, Q99943); Diacylglycerol O-acyltransferase 1 (DGAT1, O75907); Phosphatidate phosphatase LPIN1 (LPIN1, Q14693)

Metabolites
Coenzyme A; DG(22:0/18:2(9Z,12Z)/0:0); Dihydroxyacetone phosphate; Docosanoyl-CoA; Erucoyl-CoA; Glycerol 3-phosphate; Hydrogen Ion; LPA(22:0/0:0); Linoleoyl-CoA; NAD; NADH; PA(22:0/18:2(9Z,12Z)); Phosphate; TG(22:0/18:2(9Z,12Z)/22:1(13Z)); Water

Steps
1. NADH + Dihydroxyacetone phosphate + Hydrogen Ion => NAD + Glycerol 3-phosphate; catalysed by Glycerol-3-phosphate dehydrogenase [NAD(+)], cytoplasmic (GPD1)
2. Docosanoyl-CoA + Glycerol 3-phosphate => Coenzyme A + LPA(22:0/0:0); catalysed by Glycerol-3-phosphate acyltransferase 1, mitochondrial (GPAM)
3. Linoleoyl-CoA + LPA(22:0/0:0) => Coenzyme A + PA(22:0/18:2(9Z,12Z)); catalysed by 1-acyl-sn-glycerol-3-phosphate acyltransferase alpha (AGPAT1)
4. PA(22:0/18:2(9Z,12Z)) + Water => Phosphate + DG(22:0/18:2(9Z,12Z)/0:0); catalysed by Phosphatidate phosphatase LPIN1 (LPIN1)
5. DG(22:0/18:2(9Z,12Z)/0:0) + Erucoyl-CoA => Coenzyme A + TG(22:0/18:2(9Z,12Z)/22:1(13Z)); catalysed by Diacylglycerol O-acyltransferase 1 (DGAT1)

Linked pathways
Glycolysis via Dihydroxyacetone phosphate

References
PMID 18238778, PMID 21873652, PMID 16214399, PMID 8944226, PMID 24549054, PMID 7772607, PMID 14702039, PMID 17974005